# Cardiolipin Biosynthesis CL(16:1(9Z)/20:4(5Z,8Z,11Z,14Z)/20:2(11Z,14Z)/14:0) (SMP0285394)

Organism: Mus musculus
Category: Metabolite Pathway / Metabolic

## Summary
Cardiolipin (CL) is an important component of the inner mitochondrial membrane where it constitutes about 20% of the total lipid composition. It is essential for the optimal function of numerous enzymes that are involved in mitochondrial energy metabolism (Wikipedia). Cardiolipin biosynthesis occurs mainly in the mitochondria, but there also exists an alternative synthesis route for CDP-diacylglycerol that takes place in the endoplasmic reticulum. This second route may supplement this pathway. All membrane-localized enzymes are coloured dark green in the image. First, dihydroxyacetone phosphate (or glycerone phosphate) from glycolysis is used by the cytosolic enzyme glycerol-3-phosphate dehydrogenase [NAD(+)] to synthesize sn-glycerol 3-phosphate. Second, the mitochondrial outer membrane enzyme glycerol-3-phosphate acyltransferase esterifies an acyl-group to the sn-1 position of sn-glycerol 3-phosphate to form 1-acyl-sn-glycerol 3-phosphate (lysophosphatidic acid or LPA). Third, the enzyme 1-acyl-sn-glycerol-3-phosphate acyltransferase converts LPA into phosphatidic acid (PA or 1,2-diacyl-sn-glycerol 3-phosphate) by esterifying an acyl-group to the sn-2 position of the glycerol backbone. PA is then transferred to the inner mitochondrial membrane to continue cardiolipin synthesis. Fourth, magnesium-dependent phosphatidate cytidylyltransferase catalyzes the conversion of PA into CDP-diacylglycerol. Fifth, CDP-diacylglycerol--glycerol-3-phosphate 3-phosphatidyltransferase synthesizes phosphatidylglycerophosphate (PGP). Sixth, phosphatidylglycerophosphatase and protein-tyrosine phosphatase dephosphorylates PGP to form phosphatidylglycerol (PG). Last, cardiolipin synthase catalyzes the synthesis of cardiolipin by transferring a phosphatidyl group from a second CDP-diacylglycerol to PG. It requires a divalent metal cation cofactor.

## Proteins
Glycerol-3-phosphate dehydrogenase [NAD(+)], cytoplasmic (Gpd1, P13707); Glycerol-3-phosphate dehydrogenase [NAD(+)], cytoplasmic (Gpd1, Q5DTS5); 1-Acyl-sn-glycerol-3-phosphate acyltransferase epsilon (Agpat5, Q9D1E8); 1-acyl-sn-glycerol-3-phosphate acyltransferase epsilon (Agpat5, Q8CGN6); Phosphatidate cytidylyltransferase 2 (Cds2, Q99L43); Phosphatidate cytidylyltransferase 2 (Cds2, Q6NSU1); CDP-diacylglycerol--glycerol-3-phosphate 3-phosphatidyltransferase, mitochondrial (Pgs1, Q8BHF7); CDP-diacylglycerol--glycerol-3-phosphate 3-phosphatidyltransferase, mitochondrial (Pgs1, Q8R4R7); Phosphatidylglycerophosphatase and protein-tyrosine phosphatase 1 (Ptpmt1, Q66GT5); Phosphatidylglycerophosphatase and protein-tyrosine phosphatase 1 (Ptpmt1, Q9D622); Glycerol-3-phosphate acyltransferase; Cardiolipin synthase

## Genes in the diagram
Gpam, Crls1

## Metabolites
Arachidonyl-CoA; CDP-DG(16:1(9Z)/20:4(5Z,8Z,11Z,14Z)); Coenzyme A; Cytidine monophosphate; Cytidine triphosphate; Dihydroxyacetone phosphate; Glycerol 3-phosphate; Hydrogen Ion; LysoPA(16:1(9Z)/0:0); NAD; NADH; PA(16:1(9Z)/20:4(5Z,8Z,11Z,14Z)); PG(16:0/16:0); PGP(16:1(9Z)/20:4(5Z,8Z,11Z,14Z)); Phosphate; Pyrophosphate; Water

## Reactions among these elements
1. Dihydroxyacetone phosphate + NADH => Glycerol 3-phosphate + NAD; catalysed by Glycerol-3-phosphate dehydrogenase [NAD(+)], cytoplasmic (Gpd1)
2. LysoPA(16:1(9Z)/0:0) + Arachidonyl-CoA => PA(16:1(9Z)/20:4(5Z,8Z,11Z,14Z)) + Coenzyme A; catalysed by 1-Acyl-sn-glycerol-3-phosphate acyltransferase epsilon (Agpat5)
3. Cytidine triphosphate + PA(16:1(9Z)/20:4(5Z,8Z,11Z,14Z)) => Pyrophosphate + CDP-DG(16:1(9Z)/20:4(5Z,8Z,11Z,14Z)); catalysed by Phosphatidate cytidylyltransferase 2 (Cds2)
4. CDP-DG(16:1(9Z)/20:4(5Z,8Z,11Z,14Z)) + Glycerol 3-phosphate => PGP(16:1(9Z)/20:4(5Z,8Z,11Z,14Z)) + Cytidine monophosphate; catalysed by CDP-diacylglycerol--glycerol-3-phosphate 3-phosphatidyltransferase, mitochondrial (Pgs1)

## References
PMID 3027100, PMID 3755721, PMID 3015943, PMID 1721057, PMID 16682971, PMID 16141072